Lipids in an organism or community that the file does not name
Subsystem of NT5009 (franciscozorrilla/melanie_screen_GEMs), a genome-scale metabolic model of an organism or community that the file does not name. It holds 4 reactions and 6 genes.
The model file names no subsystems; reactions are grouped by the subsystem or pathway that their identifiers have in BiGG, VMH, KEGG or MetaCyc, so a group may be only a fragment of its pathway.

1. Acetyl CoA C acyltransferase  decanoyl CoA (ACACT5r_1), EC 2.3.1.16
   Acetyl-CoA + Decanoyl CoA <-> 3-Oxododecanoyl-CoA + CoA  (cytosol)

2. Acyl CoA dehydrogenase  decanoyl CoA (ACOAD4_1), EC 1.1.1, 1.3.99.3
   NAD+ + Decanoyl CoA <-> Trans-Dec-2-enoyl-CoA + H+ + NADH  (cytosol)
   Genes: CP001107_1_638

3. Acyl CoA dehydrogenase  dodecanoyl CoA (ACOAD5_1)
   NAD+ + Dodecanoyl CoA n C120CoA <-> H+ + NADH + Trans Dodec 2 enoyl CoA  (cytosol)
   Genes: CP001107_1_638

4. B-ketoacyl synthetase (n-C14:0) (KAS2), EC 2.3.1.41
   Acetyl-CoA + 17 H+ + 6 Malonyl-CoA + 12 NADPH -> 6 CO2 + 7 CoA + 5 H2O + 12 NADP+ + Tetradecanoate (n-C14:0)  (cytosol)
   Genes: CP001107_1_2786 or (CP001107_1_2783 and CP001107_1_2786 and CP001107_1_2787 and CP001107_1_2788) or (CP001107_1_2785 and CP001107_1_2786 and CP001107_1_2787 and CP001107_1_2788)

Genes: CP001107_1_638, CP001107_1_2786, CP001107_1_2783, CP001107_1_2787, CP001107_1_2788, CP001107_1_2785